One carbon pool by folate in Staphylococcus aureus subsp. aureus DSM 20231
Subsystem of 1241616.6 (emmamglass/PATHGENN), a genome-scale metabolic model of Staphylococcus aureus subsp. aureus DSM 20231. It holds 14 reactions and 11 genes.
The model file names no subsystems; reactions are grouped by the subsystem or pathway that their identifiers have in BiGG, VMH, KEGG or MetaCyc, so a group may be only a fragment of its pathway.
Gene identifiers with a prefix, such as lpil:LIP_0154, appear to be sequence matches in KEGG and can belong to other species.

- 5-Formyltetrahydrofolate + ATP => 5-10-Methenyltetrahydrofolate + ADP + Phosphate in the cytosol. 5-Formyltetrahydrofolate Cyclo-Ligase (EC 6.3.3.2), encoded by lpil:LIP_0154 or rum:CK1_06990 or sac:SACOL1607.
- 2 H+ + Tetrahydrofolate + N-Formyl-GAR <=> GAR + H2O + 5-10-Methenyltetrahydrofolate in the cytosol. N2-Formyl-N1-(5-phospho-D-ribosyl)glycinamide formyltransferase (EC 2.1.2.2), encoded by sac:SACOL1081.
- H+ + 10-Formyltetrahydrofolate <=> H2O + 5-10-Methenyltetrahydrofolate in the cytosol. Methenyltetrahydrofolate Cyclohydrolase (EC 3.5.4.9), encoded by sam:MW0946.
- NADPH + 5-10-Methenyltetrahydrofolate <=> NADP + 5-10-Methylenetetrahydrofolate in the cytosol. Methylenetetrahydrofolate Dehydrogenase (Nadp+) (EC 1.5.1.5), encoded by sam:MW0946.
- NADP + 5-Methyltetrahydrofolate <=> NADPH + H+ + 5-10-Methylenetetrahydrofolate in the cytosol. 5-methyltetrahydrofolate:NADP+ oxidoreductase (EC 1.5.1.20), no gene assigned.
- H+ + 5-Formyltetrahydrofolate => H2O + 5-10-Methenyltetrahydrofolate in the cytosol. RXN-6321 (EC 2.1.2.10), encoded by sau:SA1367.
- 10-Formyltetrahydrofolate + L-Methionyl-tRNA <=> Tetrahydrofolate + N-Formylmethionyl-tRNA + H+ in the cytosol. 10-Formyltetrahydrofolate:L-methionyl-tRNA N-formyltransferase (EC 2.1.2.9), encoded by eat:EAT1b_2867 or esi:Exig_1926 or sac:SACOL1228.
- Folate + 2 NADPH + 2 H+ <=> 2 NADP + Tetrahydrofolate in the cytosol. 5,6,7,8-Tetrahydrofolate:Nadp+ Oxidoreductase (EC 1.5.1.3), encoded by sau:SA1259.
- NADP + Tetrahydrofolate <=> NADPH + H+ + Dihydrofolate in the cytosol. 5,6,7,8-tetrahydrofolate:NADP+ oxidoreductase (EC 1.5.1.3), encoded by sau:SA1259.
- Dihydrofolate + NAD <=> NADH + H+ + Folate in the cytosol. Dihydrofolate:NAD+ oxidoreductase (EC 1.5.1.3), encoded by sau:SA1259.
- 2 NAD + Tetrahydrofolate <=> 2 NADH + 2 H+ + Folate in the cytosol. 5,6,7,8-Tetrahydrofolate:NAD+ oxidoreductase (EC 1.5.1.3), encoded by sau:SA1259.
- NADP + Dihydrofolate <=> NADPH + H+ + Folate in the cytosol. Dihydrofolate:NADP+ oxidoreductase (EC 1.5.1.3), encoded by sau:SA1259.
- NADH + H+ + Dihydrofolate <=> NAD + Tetrahydrofolate in the cytosol. 5,6,7,8-Tetrahydrofolate:NAD+ oxidoreductase (EC 1.5.1.3), encoded by sau:SA1259.
- ATP + Formate + Tetrahydrofolate <=> ADP + Phosphate + 10-Formyltetrahydrofolate in the cytosol. Formate--Tetrahydrofolate Ligase (EC 6.3.4.3), encoded by sao:SAOUHSC_01845.

Genes: eat:EAT1b_2867, esi:Exig_1926, sac:SACOL1228, lpil:LIP_0154, rum:CK1_06990, sac:SACOL1607, sac:SACOL1081, sau:SA1259, sao:SAOUHSC_01845, sam:MW0946, sau:SA1367